Nitrogen metabolism in Dialister pneumosintes
Subsystem of 39950.6 (emmamglass/ProbioticsAndWomensHealth), a genome-scale metabolic model of Dialister pneumosintes. It holds 4 reactions and 5 genes.
The model file names no subsystems; reactions are grouped by the subsystem or pathway that their identifiers have in BiGG, VMH, KEGG or MetaCyc, so a group may be only a fragment of its pathway.
Gene identifiers with a prefix, such as dpn:BCB69_01875, appear to be sequence matches in KEGG and can belong to other species.

- Carbamate + ATP ⇌ ADP + Carbamoylphosphate in the cytosol. ATP:carbamate phosphotransferase (EC 2.7.2.2), encoded by dpn:BCB69_01875 or haxi:HAALTHF_04080n or dpn:BCB69_01880.
- Ethylnitronate + O2 + H+ + FMNH2 ⇌ Nitrite + H2O + FMN + Acetaldehyde in the cytosol. ethylnitronate:oxygen 2-oxidoreductase (nitrite-forming) (EC 1.13.12.16), encoded by dpn:BCB69_06240.
- 2 H2O + NH3 + 6 Oxidizedferredoxin ⇌ 7 H+ + Nitrite + 6 Reducedferredoxin in the cytosol. Ammonia:ferredoxin oxidoreductase (EC 1.7.7.1), no gene assigned.
- N2 + 16 H2O + 16 ATP + 8 Reducedferredoxin ⇌ H2 + 16 ADP + 16 Phosphate + 2 NH3 + 6 H+ + 8 Oxidizedferredoxin in the cytosol. reduced ferredoxin:dinitrogen oxidoreductase (ATP-hydrolysing) (EC 1.18.6.1), encoded by mig:Metig_1419.

Genes: dpn:BCB69_01875, haxi:HAALTHF_04080n, dpn:BCB69_01880, mig:Metig_1419, dpn:BCB69_06240